One subsystem of gel_reference_model (margu2/iGEL604-GEM), a genome-scale metabolic model of an organism or community that the file does not name: 45 reactions and 22 genes.

1. acetyl-CoA:carbon-dioxide ligase (ADP-forming), EC 6.4.1.2
   ATP + Acetyl-CoA + HCO3- <=> ADP + Orthophosphate + Malonyl-CoA  (system)
   Genes: IB49_03790 or IB49_18360 or IB49_05590 or IB49_05595 or IB49_03795 or IB49_18365
   Note: Included by getKEGGModelForOrganism (without HMMs)

2. Malonyl-CoA:[acyl-carrier-protein] S-malonyltransferase, EC 2.3.1.39, 2.3.1.85, 2.3.1.86, 2.3.1.-
   Malonyl-CoA + Acyl-carrier protein <=> CoA + Malonyl-[acyl-carrier protein]  (system)
   Genes: IB49_16175
   Note: Included by getKEGGModelForOrganism (without HMMs)

3. Acyl-[acyl-carrier-protein]:malonyl-[acyl-carrier-protein] C-acyltransferase (decarboxylating), EC 2.3.1.41, 2.3.1.85, 2.3.1.86, 2.3.1.179
   Malonyl-[acyl-carrier protein] + Acetyl-[acyl-carrier protein] <=> CO2 + Acyl-carrier protein + Acetoacetyl-[acp]  (system)
   Genes: IB49_14345
   Note: Included by getKEGGModelForOrganism (without HMMs)

4. dodecanoyl-[acyl-carrier-protein]:malonyl-[acyl-carrier-protein] C-acyltransferase (decarboxylating), EC 2.3.1.41, 2.3.1.85, 2.3.1.86, 2.3.1.179
   Malonyl-[acyl-carrier protein] + Dodecanoyl-[acyl-carrier protein] <=> CO2 + Acyl-carrier protein + 3-Oxotetradecanoyl-[acp]  (system)
   Genes: IB49_14345
   Note: Included by getKEGGModelForOrganism (without HMMs)

5. butyryl-[acyl-carrier protein]:malonyl-[acyl-carrier-protein] C-acyltransferase (decarboxylating), EC 2.3.1.41, 2.3.1.85, 2.3.1.86, 2.3.1.179
   Malonyl-[acyl-carrier protein] + Butyryl-[acp] <=> CO2 + Acyl-carrier protein + 3-Oxohexanoyl-[acp]  (system)
   Genes: IB49_14345
   Note: Included by getKEGGModelForOrganism (without HMMs)

6. hexanoyl-[acyl-carrier protein]:malonyl-[acyl-carrier-protein] C-acyltransferase (decarboxylating), EC 2.3.1.41, 2.3.1.85, 2.3.1.86, 2.3.1.179
   Malonyl-[acyl-carrier protein] + Hexanoyl-[acp] <=> CO2 + Acyl-carrier protein + 3-Oxooctanoyl-[acp]  (system)
   Genes: IB49_14345
   Note: Included by getKEGGModelForOrganism (without HMMs)

7. Octanoyl-[acyl-carrier protein]:malonyl-[acyl-carrier-protein] C-acyltransferase (decarboxylating), EC 2.3.1.41, 2.3.1.85, 2.3.1.86, 2.3.1.179
   Malonyl-[acyl-carrier protein] + Octanoyl-[acp] <=> CO2 + Acyl-carrier protein + 3-Oxodecanoyl-[acp]  (system)
   Genes: IB49_14345
   Note: Included by getKEGGModelForOrganism (without HMMs)

8. Decanoyl-[acyl-carrier protein]:malonyl-[acyl-carrier-protein] C-acyltransferase (decarboxylating), EC 2.3.1.41, 2.3.1.85, 2.3.1.86, 2.3.1.179
   Malonyl-[acyl-carrier protein] + Decanoyl-[acp] <=> CO2 + Acyl-carrier protein + 3-Oxododecanoyl-[acp]  (system)
   Genes: IB49_14345
   Note: Included by getKEGGModelForOrganism (without HMMs)

9. Tetradecanoyl-[acyl-carrier protein]:malonyl-[acyl-carrier-protein] C-acyltransferase (decarboxylating), EC 2.3.1.41, 2.3.1.85, 2.3.1.86, 2.3.1.179
   Malonyl-[acyl-carrier protein] + Tetradecanoyl-[acp] <=> CO2 + Acyl-carrier protein + 3-Oxohexadecanoyl-[acp]  (system)
   Genes: IB49_14345
   Note: Included by getKEGGModelForOrganism (without HMMs)

10. (3R)-3-hydroxypalmitoyl-[acyl-carrier-protein]:NADP+ oxidoreductase, EC 1.1.1.100, 1.1.1.-, 2.3.1.85, 2.3.1.86
   NADP+ + (3R)-3-Hydroxypalmitoyl-[acyl-carrier protein] <=> NADPH + H+ + 3-Oxohexadecanoyl-[acp]  (system)
   Genes: IB49_00240 or IB49_00340 or IB49_05650 or IB49_05745 or IB49_15405 or IB49_16180
   Note: Included by getKEGGModelForOrganism (without HMMs)

11. (3R)-3-hydroxydodecanoyl-[acyl-carrier-protein]:NADP+ oxidoreductase, EC 1.1.1.100, 1.1.1.-, 2.3.1.85, 2.3.1.86
   NADP+ + (R)-3-Hydroxydodecanoyl-[acp] <=> NADPH + H+ + 3-Oxododecanoyl-[acp]  (system)
   Genes: IB49_00240 or IB49_00340 or IB49_05650 or IB49_05745 or IB49_15405 or IB49_16180
   Note: Included by getKEGGModelForOrganism (without HMMs)

12. (3R)-3-hydroxydecanoyl-[acyl-carrier-protein]:NADP+ oxidoreductase, EC 1.1.1.100, 1.1.1.-, 2.3.1.85, 2.3.1.86
   NADP+ + (3R)-3-Hydroxydecanoyl-[acyl-carrier protein] <=> NADPH + 3-Oxodecanoyl-[acp]  (system)
   Genes: IB49_00240 or IB49_00340 or IB49_05650 or IB49_05745 or IB49_15405 or IB49_16180
   Note: Included by getKEGGModelForOrganism (without HMMs)

13. (3R)-3-hydroxyoctanoyl-[acyl-carrier-protein]:NADP+ oxidoreductase, EC 1.1.1.100, 1.1.1.-, 2.3.1.85, 2.3.1.86
   NADP+ + (3R)-3-Hydroxyoctanoyl-[acyl-carrier protein] <=> NADPH + H+ + 3-Oxooctanoyl-[acp]  (system)
   Genes: IB49_00240 or IB49_00340 or IB49_05650 or IB49_05745 or IB49_15405 or IB49_16180
   Note: Included by getKEGGModelForOrganism (without HMMs)

14. (3R)-3-hydroxyhexanoyl-[acyl-carrier-protein]:NADP+ oxidoreductase, EC 1.1.1.100, 1.1.1.-, 2.3.1.85, 2.3.1.86
   NADP+ + (R)-3-Hydroxyhexanoyl-[acp] <=> NADPH + H+ + 3-Oxohexanoyl-[acp]  (system)
   Genes: IB49_00240 or IB49_00340 or IB49_05650 or IB49_05745 or IB49_15405 or IB49_16180
   Note: Included by getKEGGModelForOrganism (without HMMs)

15. (3R)-3-hydroxytetradecanoyl-[acyl-carrier-protein]:NADP+ oxidoreductase, EC 1.1.1.100, 1.1.1.-, 2.3.1.85, 2.3.1.86
   NADP+ + (3R)-3-Hydroxytetradecanoyl-[acyl-carrier protein] <=> NADPH + H+ + 3-Oxotetradecanoyl-[acp]  (system)
   Genes: IB49_00240 or IB49_00340 or IB49_05650 or IB49_05745 or IB49_15405 or IB49_16180
   Note: Included by getKEGGModelForOrganism (without HMMs)

16. (3R)-3-hydroxybutanoyl-[acyl-carrier protein]:NADP+ oxidoreductase, EC 1.1.1.100, 1.1.1.-, 2.3.1.85, 2.3.1.86
   NADP+ + (3R)-3-Hydroxybutanoyl-[acyl-carrier protein] <=> NADPH + H+ + Acetoacetyl-[acp]  (system)
   Genes: IB49_00240 or IB49_00340 or IB49_05650 or IB49_05745 or IB49_15405 or IB49_16180
   Note: Included by getKEGGModelForOrganism (without HMMs)

17. acetyl-CoA:malonyl-[acyl-carrier protein] C-acetyltransferase (decarboxylating), EC 2.3.1.180
   Acetyl-CoA + Malonyl-[acyl-carrier protein] <=> CoA + CO2 + Acetoacetyl-[acp]  (system)
   Genes: IB49_14340
   Note: Included by getKEGGModelForOrganism (without HMMs)

18. 3oxoacyl-acp synthase (c18:0), EC 2.3.1.41, 2.3.1.179, 2.3.1.199, 2.3.1.-
   Malonyl-[acyl-carrier protein] + Hexadecanoyl-[acp] => CO2 + Acyl-carrier protein + 3-Oxostearoyl-[acp]  (system)
   Genes: IB49_14345
   Note: Included by getKEGGModelForOrganism (without HMMs)

19. 3oxoacyl-acp reductase (c18:0), EC 1.1.1.100, 2.3.1.-
   NADPH + H+ + 3-Oxostearoyl-[acp] <=> NADP+ + (R)-3-Hydroxyoctadecanoyl-[acp]  (system)
   Genes: IB49_00240 or IB49_00340 or IB49_05650 or IB49_05745 or IB49_15405 or IB49_16180
   Note: Included by getKEGGModelForOrganism (without HMMs)

20. 3hydroxyacyl-acp dehydratase (c18:0), EC 2.3.1.-, 4.2.1.-
   (R)-3-Hydroxyoctadecanoyl-[acp] <=> H2O + (2E)-Octadecenoyl-[acp]  (system)
   Genes: IB49_09195
   Note: Included by getKEGGModelForOrganism (without HMMs)

21. octadecanoyl-[acp]:NAD+ trans-2-oxidoreductase, EC 1.3.1.9, 1.3.1.-, 2.3.1.-
   NADH + H+ + (2E)-Octadecenoyl-[acp] <=> NAD+ + Octadecanoyl-[acyl-carrier protein]  (system)
   Genes: IB49_14495
   Note: Included by getKEGGModelForOrganism (without HMMs)

22. Palmitate:CoA ligase (AMP-forming), EC 6.2.1.3
   ATP + CoA + Hexadecanoic acid <=> Diphosphate + AMP + Palmitoyl-CoA  (system)
   Genes: IB49_05325 or IB49_05765 or IB49_13605 or IB49_15425
   Note: Included by getKEGGModelForOrganism (without HMMs)

23. acyl-[acyl-carrier-protein]:NAD+ oxidoreductase, EC 1.3.1.9
   NAD+ + Acyl-[acyl-carrier protein] <=> NADH + H+ + trans-2,3-Dehydroacyl-[acyl-carrier protein]  (system)
   Genes: IB49_14495
   Note: Included by getKEGGModelForOrganism (without HMMs)

24. acyl-[acyl-carrier protein]:NADP+ oxidoreductase, EC 1.3.1.10, 1.3.1.39, 1.3.1.104, 1.3.1.-
   NADP+ + Acyl-[acyl-carrier protein] <=> NADPH + H+ + trans-2,3-Dehydroacyl-[acyl-carrier protein]  (system)
   Genes: IB49_14495 or IB49_12935
   Note: Included by getKEGGModelForOrganism (without HMMs)

25. (3R)-3-hydroxybutanoyl-[acyl-carrier-protein] hydro-lyase, EC 2.3.1.85, 2.3.1.86, 2.3.1.-, 4.2.1.59
   (3R)-3-Hydroxybutanoyl-[acyl-carrier protein] <=> H2O + But-2-enoyl-[acyl-carrier protein]  (system)
   Genes: IB49_09195
   Note: Included by getKEGGModelForOrganism (without HMMs)

26. butyryl-[acp]:NAD+ trans-2-oxidoreductase, EC 1.3.1.9, 2.3.1.-
   NAD+ + Butyryl-[acp] <=> NADH + H+ + But-2-enoyl-[acyl-carrier protein]  (system)
   Genes: IB49_14495
   Note: Included by getKEGGModelForOrganism (without HMMs)

27. butyryl-[acp]:NADP+ trans-2-oxidoreductase, EC 1.3.1.10, 1.3.1.39, 1.3.1.104, 1.3.1.-
   NADP+ + Butyryl-[acp] <=> NADPH + H+ + But-2-enoyl-[acyl-carrier protein]  (system)
   Genes: IB49_14495 or IB49_12935
   Note: Included by getKEGGModelForOrganism (without HMMs)

28. (3R)-3-hydroxydecanoyl-[acyl-carrier-protein] hydro-lyase, EC 2.3.1.85, 2.3.1.86, 2.3.1.-, 4.2.1.59
   (3R)-3-Hydroxydecanoyl-[acyl-carrier protein] <=> H2O + trans-Dec-2-enoyl-[acp]  (system)
   Genes: IB49_09195
   Note: Included by getKEGGModelForOrganism (without HMMs)

29. decanoyl-[acp]:NAD+ trans-2-oxidoreductase, EC 1.3.1.9, 2.3.1.-
   NAD+ + Decanoyl-[acp] <=> NADH + H+ + trans-Dec-2-enoyl-[acp]  (system)
   Genes: IB49_14495
   Note: Included by getKEGGModelForOrganism (without HMMs)

30. decanoyl-[acp]:NADP+ trans-2-oxidoreductase, EC 1.3.1.10, 1.3.1.39, 1.3.1.104, 1.3.1.-
   NADP+ + Decanoyl-[acp] <=> NADPH + H+ + trans-Dec-2-enoyl-[acp]  (system)
   Genes: IB49_14495 or IB49_12935
   Note: Included by getKEGGModelForOrganism (without HMMs)

31. (3R)-3-hydroxyoctanoyl-[acyl-carrier-protein] hydro-lyase, EC 2.3.1.85, 2.3.1.86, 2.3.1.-, 4.2.1.59
   (3R)-3-Hydroxyoctanoyl-[acyl-carrier protein] <=> H2O + trans-Oct-2-enoyl-[acp]  (system)
   Genes: IB49_09195
   Note: Included by getKEGGModelForOrganism (without HMMs)

32. octanoyl-[acp]:NAD+ trans-2-oxidoreductase, EC 1.3.1.9, 2.3.1.-
   NAD+ + Octanoyl-[acp] <=> NADH + H+ + trans-Oct-2-enoyl-[acp]  (system)
   Genes: IB49_14495
   Note: Included by getKEGGModelForOrganism (without HMMs)

33. octanoyl-[acp]:NADP+ trans-2-oxidoreductase, EC 1.3.1.10, 1.3.1.39, 1.3.1.104, 1.3.1.-
   NADP+ + Octanoyl-[acp] <=> NADPH + H+ + trans-Oct-2-enoyl-[acp]  (system)
   Genes: IB49_14495 or IB49_12935
   Note: Included by getKEGGModelForOrganism (without HMMs)

34. (3R)-3-hydroxypalmitoyl-[acyl-carrier-protein] hydro-lyase, EC 2.3.1.85, 2.3.1.86, 2.3.1.-, 4.2.1.59
   (3R)-3-Hydroxypalmitoyl-[acyl-carrier protein] <=> H2O + trans-Hexadec-2-enoyl-[acp]  (system)
   Genes: IB49_09195
   Note: Included by getKEGGModelForOrganism (without HMMs)

35. hexadecanoyl-[acp]:NAD+ trans-2-oxidoreductase, EC 1.3.1.9, 2.3.1.-
   NAD+ + Hexadecanoyl-[acp] <=> NADH + H+ + trans-Hexadec-2-enoyl-[acp]  (system)
   Genes: IB49_14495
   Note: Included by getKEGGModelForOrganism (without HMMs)

36. hexadecanoyl-[acp]:NADP+ trans-2-oxidoreductase, EC 1.3.1.10, 1.3.1.39, 1.3.1.104, 1.3.1.-
   NADP+ + Hexadecanoyl-[acp] <=> NADPH + H+ + trans-Hexadec-2-enoyl-[acp]  (system)
   Genes: IB49_14495 or IB49_12935
   Note: Included by getKEGGModelForOrganism (without HMMs)

37. (3R)-3-hydroxytetradecanoyl-[acyl-carrier-protein] hydro-lyase, EC 2.3.1.85, 2.3.1.86, 2.3.1.-, 4.2.1.59
   (3R)-3-Hydroxytetradecanoyl-[acyl-carrier protein] <=> H2O + trans-Tetradec-2-enoyl-[acp]  (system)
   Genes: IB49_09195
   Note: Included by getKEGGModelForOrganism (without HMMs)

38. tetradecanoyl-[acp]:NAD+ trans-2-oxidoreductase, EC 1.3.1.9, 2.3.1.-
   NAD+ + Tetradecanoyl-[acp] <=> NADH + H+ + trans-Tetradec-2-enoyl-[acp]  (system)
   Genes: IB49_14495
   Note: Included by getKEGGModelForOrganism (without HMMs)

39. tetradecanoyl-[acp]:NADP+ trans-2-oxidoreductase, EC 1.3.1.10, 1.3.1.39, 1.3.1.104, 1.3.1.-
   NADP+ + Tetradecanoyl-[acp] <=> NADPH + H+ + trans-Tetradec-2-enoyl-[acp]  (system)
   Genes: IB49_14495 or IB49_12935
   Note: Included by getKEGGModelForOrganism (without HMMs)

40. dodecanoyl-[acp]:NAD+ trans-2-oxidoreductase, EC 1.3.1.9, 2.3.1.-
   NAD+ + Dodecanoyl-[acyl-carrier protein] <=> NADH + H+ + trans-Dodec-2-enoyl-[acp]  (system)
   Genes: IB49_14495
   Note: Included by getKEGGModelForOrganism (without HMMs)

41. dodecanoyl-[acp]:NADP+ trans-2-oxidoreductase, EC 1.3.1.10, 1.3.1.39, 1.3.1.104, 1.3.1.-
   NADP+ + Dodecanoyl-[acyl-carrier protein] <=> NADPH + H+ + trans-Dodec-2-enoyl-[acp]  (system)
   Genes: IB49_14495 or IB49_12935
   Note: Included by getKEGGModelForOrganism (without HMMs)

42. (3R)-3-hydroxydodecanoyl-[acyl-carrier-protein] hydro-lyase, EC 2.3.1.85, 2.3.1.86, 2.3.1.-, 4.2.1.59
   (R)-3-Hydroxydodecanoyl-[acp] <=> H2O + trans-Dodec-2-enoyl-[acp]  (system)
   Genes: IB49_09195
   Note: Included by getKEGGModelForOrganism (without HMMs)

43. (3R)-3-hydroxybutanoyl-[acyl-carrier-protein] hydro-lyase, EC 2.3.1.85, 2.3.1.86, 2.3.1.-, 4.2.1.59
   (R)-3-Hydroxyhexanoyl-[acp] <=> H2O + trans-Hex-2-enoyl-[acp]  (system)
   Genes: IB49_09195
   Note: Included by getKEGGModelForOrganism (without HMMs)

44. hexanoyl-[acp]:NAD+ trans-2-oxidoreductase, EC 1.3.1.9, 2.3.1.-
   NAD+ + Hexanoyl-[acp] <=> NADH + H+ + trans-Hex-2-enoyl-[acp]  (system)
   Genes: IB49_14495
   Note: Included by getKEGGModelForOrganism (without HMMs)

45. hexanoyl-[acp]:NADP+ trans-2-oxidoreductase, EC 1.3.1.10, 1.3.1.39, 1.3.1.104, 1.3.1.-
   NADP+ + Hexanoyl-[acp] <=> NADPH + H+ + trans-Hex-2-enoyl-[acp]  (system)
   Genes: IB49_14495 or IB49_12935
   Note: Included by getKEGGModelForOrganism (without HMMs)

Genes: IB49_03790, IB49_18360, IB49_05590, IB49_05595, IB49_03795, IB49_18365, IB49_05325, IB49_05765, IB49_13605, IB49_15425, IB49_14495, IB49_12935, IB49_16175, IB49_14345, IB49_09195, IB49_00240, IB49_00340, IB49_05650, IB49_05745, IB49_15405, IB49_16180, IB49_14340

Subsystem: Fatty acid biosynthesis